Fatty acid biosynthesis in Homo sapiens
Subsystem of Generic genome-scale metabolic model of Homo sapiens (QuantitativeBiology/ai-hackathon-humangem), a genome-scale metabolic model of Homo sapiens. It holds 75 reactions and 26 genes.

- H+ + linolenoyl-CoA + NADH + O2 => (6Z,9Z,12Z,15Z)-octadecatetraenoyl-CoA + 2 H2O + NAD+ in the cytosol. fatty acyl-CoA desaturase (N-C18:2CoA -> N-C18:3CoA) (EC 1.14.19.1), encoded by FADS2. MetaNetX MNXR97241.
- (6Z,9Z,12Z,15Z)-octadecatetraenoyl-CoA + 5 H+ + malonyl-CoA + 4 NADPH + O2 => (8Z,11Z,14Z,17Z)-eicosatetraenoyl-CoA + CO2 + CoA + 3 H2O + 4 NADP+ in the cytosol. fatty-acyl-CoA elongation (N-C20:4CoA) (EC 2.3.1.86), encoded by ELOVL5 or ELOVL4 or ELOVL6 or ELOVL2. PMID 11138005, 15189125. MetaNetX MNXR99220.
- (8Z,11Z,14Z,17Z)-eicosatetraenoyl-CoA + H+ + NADH + O2 => (5Z,8Z,11Z,14Z,17Z)-eicosapentaenoyl-CoA + 2 H2O + NAD+ in the cytosol. fatty acyl-CoA desaturase (N-C20:4CoA -> N-C20:5CoA) (EC 1.14.19.1), encoded by FADS1. MetaNetX MNXR97251.
- (5Z,8Z,11Z,14Z,17Z)-eicosapentaenoyl-CoA + 5 H+ + malonyl-CoA + 4 NADPH + O2 => (7Z,10Z,13Z,16Z,19Z)-docosapentaenoyl-CoA + CO2 + CoA + 3 H2O + 4 NADP+ in the cytosol. fatty-acyl-CoA elongation (N-C20:5CoA) (EC 2.3.1.86), encoded by ELOVL5 or ELOVL4 or ELOVL6 or ELOVL2. PMID 11138005, 15189125. MetaNetX MNXR99224.
- H+ + linoleoyl-CoA + NADH + O2 => gamma-linolenoyl-CoA + 2 H2O + NAD+ in the cytosol. fatty acyl-CoA desaturase (N-C18:2CoA -> N-C18:3CoA) (EC 1.14.19.3), encoded by FADS2 or FADS1. MetaNetX MNXR190902.
- gamma-linolenoyl-CoA + 5 H+ + malonyl-CoA + 4 NADPH + O2 => CO2 + CoA + dihomo-gamma-linolenoyl-CoA + 3 H2O + 4 NADP+ in the cytosol. fatty-acyl-CoA elongation (N-C18:3CoA) (EC 2.3.1.86), encoded by ELOVL5 or ELOVL4 or ELOVL6 or ELOVL2. PMID 11138005, 15189125. MetaNetX MNXR99218.
- dihomo-gamma-linolenoyl-CoA + H+ + NADH + O2 => arachidonoyl-CoA + 2 H2O + NAD+ in the cytosol. fatty acyl-CoA desaturase (N-C20:3CoA -> N-C20:4CoA) (EC 1.14.19.1), encoded by FADS1. MetaNetX MNXR97250.
- arachidonoyl-CoA + 5 H+ + malonyl-CoA + 4 NADPH + O2 => (7Z,10Z,13Z,16Z)-docosatetraenoyl-CoA + CO2 + CoA + 3 H2O + 4 NADP+ in the cytosol. fatty-acyl-CoA elongation (N-C20:4CoA) (EC 2.3.1.86), encoded by ELOVL5 or ELOVL4 or ELOVL6 or ELOVL2. PMID 11138005, 15189125. MetaNetX MNXR99222.
- (7Z,10Z,13Z,16Z)-docosatetraenoyl-CoA + H+ + NADH + O2 => (4Z,7Z,10Z,13Z,16Z)-docosapentaenoyl-CoA + 2 H2O + NAD+ in the peroxisome. fatty acyl-CoA desaturase (N-C22:4CoA -> N-C22:5CoA) (EC 1.14.19.1), no gene assigned. MetaNetX MNXR97252.
- (7Z,10Z,13Z,16Z,19Z)-docosapentaenoyl-CoA + H+ + NADH + O2 => (4Z,7Z,10Z,13Z,16Z,19Z)-docosahexaenoyl-CoA + 2 H2O + NAD+ in the peroxisome. fatty acyl-CoA desaturase (N-C22:5CoA -> N-C22:6CoA) (EC 1.14.19.1), no gene assigned. MetaNetX MNXR97253.
- H2O + palmitoyl-CoA => CoA + H+ + palmitate in the peroxisome. palmitoyl-CoA hydrolase (EC 3.1.2.2, 3.1.2.22), encoded by ACOT7 or ACOT2 or PPT1 or BAAT or ACOT4 or ACOT1 or ACOT6 or PPT2 or EGFL8. PMID 10092594, 6151837. Rhea 16645; KEGG R01274; MetaNetX MNXR190986.
- acetyl-CoA + 9 H+ + 3 malonyl-CoA + 6 NADPH => 3 CO2 + 3 CoA + 3 H2O + 6 NADP+ + octanoyl-CoA in the cytosol. fatty acyl-CoA synthase (N-C8:0CoA), lumped reaction (EC 2.3.1.86), encoded by FASN. PMID 11756679, 15507492, 2669958. MetaNetX MNXR191067.
- 3 H+ + malonyl-CoA + 2 NADPH + octanoyl-CoA => CO2 + CoA + decanoyl-CoA + H2O + 2 NADP+ in the cytosol. fatty acyl-CoA synthase (N-C10:0CoA) (EC 2.3.1.86), no gene assigned. PMID 11756679, 15507492, 2669958. MetaNetX MNXR191047.
- decanoyl-CoA + 3 H+ + malonyl-CoA + 2 NADPH => CO2 + CoA + H2O + lauroyl-CoA + 2 NADP+ in the cytosol. fatty-acyl-CoA synthase (N-C12:0CoA) (EC 2.3.1.86), no gene assigned. PMID 11756679, 15507492. MetaNetX MNXR191051.
- 3 H+ + lauroyl-CoA + malonyl-CoA + 2 NADPH => CO2 + CoA + H2O + myristoyl-CoA + 2 NADP+ in the cytosol. fatty-acyl-CoA synthase (N-C14:0CoA) (EC 2.3.1.86), no gene assigned. PMID 11756679, 15507492, 2669958. MetaNetX MNXR191055.
- 3 H+ + malonyl-CoA + myristoyl-CoA + 2 NADPH => CO2 + CoA + H2O + 2 NADP+ + palmitoyl-CoA in the cytosol. fatty-acyl-CoA synthase (N-C16:0CoA) (EC 2.3.1.86), no gene assigned. PMID 11756679, 15507492, 2669958. MetaNetX MNXR191059.
- H+ + NADH + O2 + palmitoyl-CoA => 2 H2O + NAD+ + palmitoleoyl-CoA in the cytosol. palmitoyl-CoA desaturase (N-C16:0CoA -> N-C16:1CoA) (EC 1.14.19.1), encoded by SCD. PMID 14967823. MetaNetX MNXR97239.
- H+ + malonyl-CoA + palmitoleoyl-CoA => CO2 + CoA + 3-oxo-cis-9-octadecenoyl-CoA in the cytosol. acetyl-CoA C-acyltransferase (malonyl-CoA) (EC 2.3.1.16), encoded by ELOVL5 or ELOVL4 or ELOVL6 or ELOVL2. PMID 10970790. MetaNetX MNXR103846.
- H+ + NADPH + 3-oxo-cis-9-octadecenoyl-CoA <=> NADP+ + 3(S)-hydroxy-cis-9-octadecenoyl-CoA in the cytosol. acetyl-CoA C-acyltransferase (3-oxo-cis-9-octadecenoyl-CoA) (EC 2.3.1.16), no gene assigned. PMID 10970790. MetaNetX MNXR103847.
- 3(S)-hydroxy-cis-9-octadecenoyl-CoA <=> H2O + trans,cis-2,9-octadecadienoyl-CoA in the cytosol. enoyl-CoA hydratase (3(S)-hydroxy-cis-9-octadecenoyl-CoA) (EC 4.2.1.17), no gene assigned. PMID 10970790, 11567032, 2114179. MetaNetX MNXR103848.
- H+ + NADPH + trans,cis-2,9-octadecadienoyl-CoA <=> NADP+ + oleoyl-CoA in the cytosol. alpha-methylacyl-CoA racemase (trans,cis-2,9-octadecadienoyl-CoA) (EC 5.1.99.4), no gene assigned. PMID 10970790. MetaNetX MNXR103849.
- H+ + NADH + O2 + oleoyl-CoA => (6Z,9Z)-octadecadienoyl-CoA + 2 H2O + NAD+ in the cytosol. fatty acyl-CoA desaturase (N-C18:1CoA -> N-C18:2CoA) (EC 1.14.19.3), encoded by FADS2.
- 3 H+ + malonyl-CoA + 2 NADPH + palmitoyl-CoA => CO2 + CoA + H2O + 2 NADP+ + stearoyl-CoA in the cytosol. fatty-acyl-CoA synthase (N-C18:0CoA) (EC 2.3.1.86), no gene assigned. PMID 11756679, 15507492, 2669958. MetaNetX MNXR191063.
- H+ + NADH + O2 + stearoyl-CoA => 2 H2O + NAD+ + oleoyl-CoA in the cytosol. stearoyl-CoA desaturase (N-C18:0CoA -> N-C18:1CoA) (EC 1.14.19.1), encoded by SCD. PMID 14967823. MetaNetX MNXR97243.
- H+ + NADH + O2 + stearoyl-CoA => 2 H2O + NAD+ + 11-octadecenoyl-CoA in the cytosol. stearoyl-CoA desaturase (N-C18:0CoA -> N-C18:1CoA) (EC 1.14.19.1), encoded by SCD. PMID 14967823. MetaNetX MNXR155733.
- H+ + NADH + O2 + 11-octadecenoyl-CoA => (6Z,9Z)-octadecadienoyl-CoA + 2 H2O + NAD+ in the cytosol. fatty acyl-CoA desaturase (N-C18:1CoA -> N-C18:2CoA) (EC 1.14.19.1), encoded by FADS2.
- H+ + NADH + O2 + stearoyl-CoA => (2E)-octadecenoyl-CoA + 2 H2O + NAD+ in the cytosol. stearoyl-CoA desaturase (N-C18:0CoA -> N-C18:1CoA) (EC 1.14.19.1), encoded by SCD. PMID 14967823. MetaNetX MNXR97245.
- (2E)-octadecenoyl-CoA + H+ + NADH + O2 => (6Z,9Z)-octadecadienoyl-CoA + 2 H2O + NAD+ in the cytosol. fatty acyl-CoA desaturase (N-C18:1CoA -> N-C18:2CoA) (EC 1.14.19.3), encoded by FADS2.
- H+ + myristoyl-CoA + NADH + O2 => 2 H2O + NAD+ + tetradecenoyl-CoA (N-C14:1) in the cytosol. Desaturation of Myristic Acid to 9-Tetradecenoic Acid (EC 1.14.19.1), encoded by FADS2.
- acetyl-CoA + 20 H+ + 7 malonyl-CoA + 14 NADPH => 7 CO2 + 8 CoA + 6 H2O + 14 NADP+ + palmitate in the cytosol. B-Ketoacyl Synthetase (Palmitate, N-C16:0) (EC 2.3.1.85), no gene assigned. PMID 11756679, 15507492, 2669958. MetaNetX MNXR189688.
- 3 H+ + malonyl-CoA + 2 NADPH + palmitate => CO2 + CoA + H2O + 2 NADP+ + stearate in the cytosol. Fas180 (EC 2.7.1.91), no gene assigned. PMID 22041191. MetaNetX MNXR191061.
- dodecanoyl-[ACP] + H2O => [ACP] + H+ + lauric acid in the cytosol. dodecanoyl-[acyl-carrier-protein] hydrolase (EC 3.1.2.14, 3.1.2.21), encoded by OLAH or FASN. Rhea 30119; KEGG R04014.
- [ACP] + acetyl-CoA => acetyl-[ACP] + CoA in the cytosol. acetyl-CoA:[acyl-carrier-protein] S-acetyltransferase (EC 2.3.1.85), encoded by FASN. PMID 11750882, 4452359, 6137188, 7567999, 7834997, 8962082. Rhea 41788; KEGG R01624; MetaNetX MNXR152849.
- [ACP] + malonyl-CoA => CoA + malonyl-[ACP] in the cytosol. Malonyl-CoA:[acyl-carrier-protein] S-malonyltransferase (EC 2.3.1.85, 2.3.1.39), encoded by MCAT or FASN. PMID 11750882, 12882974, 4452359, 6137188, 7567999, 7834997, 8962082. Rhea 41792; KEGG R01626; MetaNetX MNXR145557.
- H+ + hexadecanoyl-[ACP] + malonyl-[ACP] => [ACP] + CO2 + 3-Oxostearoyl-ACP in the cytosol. 3-Oxoacyl-Acp Synthase, Mitochondrial Polyunsaturated Fatty Acid Biosynthesis (EC 2.3.1.85), encoded by OXSM. PMID 11750882, 4452359, 6137188, 7567999, 7834997, 8962082.
- H+ + NADPH + 3-Oxostearoyl-ACP => NADP+ + 3-Hydroxystearoyl-ACP in the cytosol. Fatty Acid Synthase Polyunsaturated Fatty Acid Biosynthesis (EC 2.3.1.85), encoded by FASN. PMID 11750882, 4452359, 6137188, 7567999, 7834997, 8962082.
- 3-Hydroxystearoyl-ACP => H2O + (2E)-Octadecenoyl-ACP in the cytosol. Fatty Acid Synthase Polyunsaturated Fatty Acid Biosynthesis (EC 2.3.1.85), encoded by FASN. PMID 7567999.
- H+ + NADPH + (2E)-Octadecenoyl-ACP => NADP+ + Stearoyl-ACP in the cytosol. Fatty Acid Synthase Polyunsaturated Fatty Acid Biosynthesis (EC 2.3.1.85), encoded by FASN. PMID 7567999.
- H2O + Stearoyl-ACP => [ACP] + H+ + stearate in the cytosol. Oleoyl-Acp Hydrolase (EC 2.3.1.85), encoded by OLAH. PMID 7567999.
- H2O + tetradecanoyl-[ACP] => [ACP] + H+ + myristic acid in the cytosol. tetradecanoyl-[acyl-carrier protein] hydrolase (EC 3.1.2.14, 2.3.1.85), encoded by OLAH or FASN. Rhea 30123; KEGG R08159; MetaNetX MNXR150158.
- H2O + hexadecanoyl-[ACP] => [ACP] + H+ + palmitate in the cytosol. hexadecanoyl-[acyl-carrier protein] hydrolase (EC 3.1.2.14, 2.3.1.85), encoded by OLAH or FASN. PMID 7567999. Rhea 41932; KEGG R01706; MetaNetX MNXR147399, MNXR99097.
- H2O + tridecanoyl-[ACP] => [ACP] + H+ + tridecylic acid in the cytosol. oleoyl-[acyl-carrier-protein] hydrolase (tridecanoyl-[ACP]) (EC 3.1.2.14, 2.3.1.85), encoded by OLAH or FASN.
- H2O + pentadecanoyl-[ACP] => [ACP] + H+ + pentadecylic acid in the cytosol. oleoyl-[acyl-carrier-protein] hydrolase (pentadecanoyl-[ACP]) (EC 3.1.2.14, 2.3.1.85), encoded by OLAH or FASN.
- H2O + heptadecanoyl-[ACP] => [ACP] + H+ + margaric acid in the cytosol. oleoyl-[acyl-carrier-protein] hydrolase (heptadecanoyl-[ACP]) (EC 3.1.2.14, 2.3.1.85), encoded by OLAH or FASN.
- H2O + stearoyl-CoA <=> CoA + H+ + stearate in the mitochondria. palmitoyl-CoA hydrolase (EC 3.1.2.2), encoded by ACOT7 or ACOT2 or THEM5. PMID 10092594, 10578051, 16103133, 16940157, 9153233. Rhea 30139; KEGG R08174; MetaNetX MNXR190988.
- H2O + stearoyl-CoA <=> CoA + H+ + stearate in the peroxisome. palmitoyl-CoA hydrolase (EC 3.1.2.2), encoded by ACOT8 or BAAT or ACOT4. PMID 10092594, 10578051, 16103133, 16940157, 9153233. Rhea 30139; KEGG R08174; MetaNetX MNXR190988.
- eicosanoyl-CoA + H+ + malonyl-CoA => 3-oxodocosanoyl-CoA + CO2 + CoA in the extracellular. lysyl oxidase like (eicosanoyl-CoA) (EC 1.4.3.13), encoded by LOXL2. PMID 10479480. Rhea 35328, 35327; MetaNetX MNXR188750.
- (2E)-docosenoyl-CoA + H+ + NADPH <=> docosanoyl-CoA + NADP+ in the nucleus. (2E)-docosenoyl-CoA reduction, no gene assigned. PMID 10479480. Rhea 39194, 39191.
- docosanoyl-CoA + H+ + malonyl-CoA => 3-oxotetracosanoyl-CoA + CO2 + CoA in the nucleus. HIRA interacting protein (docosanoyl-CoA), encoded by HIRIP3. PMID 10479480. Rhea 36508, 36507; MetaNetX MNXR146266.
- eicosanoyl-CoA + H2O <=> CoA + eicosanoate + H+ in the mitochondria. palmitoyl-CoA hydrolase (EC 3.1.2.2), encoded by ACOT7 or ACOT2. PMID 10092594, 10578051, 16103133, 16940157, 9153233. Rhea 40150, 40147; KEGG R08175; MetaNetX MNXR188754.
- eicosanoyl-CoA + H2O <=> CoA + eicosanoate + H+ in the peroxisome. palmitoyl-CoA hydrolase (EC 3.1.2.2), encoded by ACOT8 or BAAT or ACOT4. PMID 10092594, 10578051, 16103133, 16940157, 9153233. Rhea 40150, 40147; KEGG R08175; MetaNetX MNXR188754.
- docosanoyl-CoA + H2O <=> behenic acid + CoA + H+ in the mitochondria. palmitoyl-CoA hydrolase (EC 3.1.2.2), encoded by ACOT7 or ACOT2. PMID 10092594, 10578051, 16103133, 16940157, 9153233. Rhea 40783; KEGG R08184; MetaNetX MNXR103463.
- docosanoyl-CoA + H2O <=> behenic acid + CoA + H+ in the peroxisome. palmitoyl-CoA hydrolase (EC 3.1.2.2), encoded by ACOT8 or BAAT or ACOT4. PMID 10092594, 10578051, 16103133, 16940157, 9153233. Rhea 40783; KEGG R08184; MetaNetX MNXR103463.
- H2O + tetracosanoyl-CoA <=> CoA + H+ + lignocerate in the mitochondria. palmitoyl-CoA hydrolase (EC 3.1.2.2), encoded by ACOT7 or ACOT2. PMID 10092594, 10578051, 16103133, 16940157, 9153233. Rhea 40787; KEGG R08185; MetaNetX MNXR188756.
- H2O + tetracosanoyl-CoA <=> CoA + H+ + lignocerate in the peroxisome. palmitoyl-CoA hydrolase (EC 3.1.2.2), encoded by ACOT8 or BAAT or ACOT4. PMID 10092594, 10578051, 16103133, 16940157, 9153233. Rhea 40787; KEGG R08185; MetaNetX MNXR188756.
- H+ + malonyl-CoA + palmitoyl-CoA => 3-oxooctadecanoyl-CoA + CO2 + CoA in the endoplasmic reticulum. very-long-chain 3-oxoacyl-CoA synthase (malonyl-CoA) (EC 2.3.1.199), encoded by ELOVL5 or ELOVL1 or ELOVL6 or ELOVL2. PMID 10479480. Rhea 35315; KEGG R07758; MetaNetX MNXR190458.
- 3-oxooctadecanoyl-CoA + H+ + NADPH <=> 3-hydroxyoctadecanoyl-CoA + NADP+ in the endoplasmic reticulum. ELOVL fatty acid elongase (3-oxooctadecanoyl-CoA) (EC 2.7.4.9), encoded by ELOVL1. PMID 10479480. Rhea 35302, 35299; KEGG R07759; MetaNetX MNXR198511.
- 3-hydroxyoctadecanoyl-CoA <=> (2E)-octadecenoyl-CoA + H2O in the nucleus. HIRA interacting protein (3-hydroxyoctadecanoyl-CoA) (EC 2.7.4.9), encoded by HIRIP3. PMID 10479480. Rhea 35350, 35347; KEGG R07760; MetaNetX MNXR198513.
- (2E)-octadecenoyl-CoA + H+ + NADPH <=> NADP+ + stearoyl-CoA in the nucleus. anaphase promoting complex ((2E)-octadecenoyl-CoA) (EC 2.7.4.6), encoded by ANAPC11. PMID 10479480. Rhea 35351; KEGG R07761; MetaNetX MNXR190960.
- H+ + malonyl-CoA + palmitoleoyl-CoA => CO2 + CoA + 3-oxo-cis-9-octadecenoyl-CoA in the endoplasmic reticulum. acetyl-CoA C-acyltransferase (malonyl-CoA) (EC 2.3.1.16), encoded by ELOVL5 or ELOVL1 or ELOVL6 or ELOVL2. PMID 10970790. MetaNetX MNXR103846.
- H+ + NADPH + 3-oxo-cis-9-octadecenoyl-CoA <=> NADP+ + 3(S)-hydroxy-cis-9-octadecenoyl-CoA in the endoplasmic reticulum. ELOVL fatty acid elongase (3-oxo-cis-9-octadecenoyl-CoA) (EC 4.2.1.17), encoded by ELOVL1. PMID 10970790. MetaNetX MNXR103847.
- 3(S)-hydroxy-cis-9-octadecenoyl-CoA <=> H2O + trans,cis-2,9-octadecadienoyl-CoA in the endoplasmic reticulum. ELOVL fatty acid elongase (3(S)-hydroxy-cis-9-octadecenoyl-CoA) (EC 4.2.1.17), encoded by ELOVL1. PMID 10970790, 11567032, 2114179. MetaNetX MNXR103848.
- H+ + NADPH + trans,cis-2,9-octadecadienoyl-CoA <=> NADP+ + oleoyl-CoA in the endoplasmic reticulum. ELOVL fatty acid elongase (trans,cis-2,9-octadecadienoyl-CoA) (EC 2.3.1.199), encoded by ELOVL1. PMID 10970790. MetaNetX MNXR103849.
- H+ + malonyl-CoA + oleoyl-CoA => 3-oxo-11-cis-eicosenoyl-CoA + CO2 + CoA in the endoplasmic reticulum. ELOVL fatty acid elongase (malonyl-CoA) (EC 2.3.1.199), encoded by ELOVL5 or ELOVL1 or ELOVL6 or ELOVL2. PMID 10970790. Rhea 36511; MetaNetX MNXR103830.
- 3-oxo-11-cis-eicosenoyl-CoA + H+ + NADPH <=> 3(S)-hydroxy-11-cis-eicosenoyl-CoA + NADP+ in the endoplasmic reticulum. ELOVL fatty acid elongase (3-oxo-11-cis-eicosenoyl-CoA) (EC 2.3.1.199), encoded by ELOVL1. PMID 10970790. MetaNetX MNXR103833.
- 3(S)-hydroxy-11-cis-eicosenoyl-CoA <=> H2O + trans,cis-2,11-eicosadienoyl-CoA in the endoplasmic reticulum. ELOVL fatty acid elongase (3(S)-hydroxy-11-cis-eicosenoyl-CoA) (EC 2.3.1.199), encoded by ELOVL1. PMID 10970790. MetaNetX MNXR103834.
- H+ + NADPH + trans,cis-2,11-eicosadienoyl-CoA <=> (11Z)-eicosenoyl-CoA + NADP+ in the endoplasmic reticulum. ELOVL fatty acid elongase (trans,cis-2,11-eicosadienoyl-CoA) (EC 2.3.1.199), encoded by ELOVL1. PMID 10970790. MetaNetX MNXR103835.
- (11Z)-eicosenoyl-CoA + H+ + malonyl-CoA => 3-oxo-13cis-docosenoyl-CoA + CO2 + CoA in the endoplasmic reticulum. ELOVL fatty acid elongase ((11Z)-eicosenoyl-CoA) (EC 2.3.1.199), encoded by ELOVL5 or ELOVL1 or ELOVL6 or ELOVL2. PMID 10970790. MetaNetX MNXR103831.
- 3-oxo-13cis-docosenoyl-CoA + H+ + NADPH <=> 3(S)-hydroxy-13-cis-docosenoyl-CoA + NADP+ in the endoplasmic reticulum. ELOVL fatty acid elongase (3-oxo-13cis-docosenoyl-CoA) (EC 2.3.1.199), encoded by ELOVL1. PMID 10970790. MetaNetX MNXR103836.
- 3(S)-hydroxy-13-cis-docosenoyl-CoA <=> H2O + trans,cis-2,13-docosadienoyl-CoA in the endoplasmic reticulum. ELOVL fatty acid elongase (3(S)-hydroxy-13-cis-docosenoyl-CoA) (EC 2.3.1.199), encoded by ELOVL1. PMID 10970790. MetaNetX MNXR103837.
- H+ + NADPH + trans,cis-2,13-docosadienoyl-CoA <=> (13Z)-docosenoyl-CoA + NADP+ in the endoplasmic reticulum. ELOVL fatty acid elongase (trans,cis-2,13-docosadienoyl-CoA) (EC 2.3.1.199), encoded by ELOVL1. PMID 10970790. MetaNetX MNXR103838.
- (13Z)-docosenoyl-CoA + H+ + malonyl-CoA => 3-oxo-cis-15-tetracosaenoyl-CoA + CO2 + CoA in the endoplasmic reticulum. ELOVL fatty acid elongase ((13Z)-docosenoyl-CoA) (EC 2.3.1.199), encoded by ELOVL5 or ELOVL1 or ELOVL6 or ELOVL2. PMID 10970790. MetaNetX MNXR103832.
- 3-oxo-cis-15-tetracosaenoyl-CoA + H+ + NADPH <=> 3(S)-hydroxy-cis-15-tetracosaenoyl-CoA + NADP+ in the endoplasmic reticulum. ELOVL fatty acid elongase (3-oxo-cis-15-tetracosaenoyl-CoA) (EC 1.1.1.35), encoded by ELOVL1. PMID 10970790. MetaNetX MNXR103840.
- 3(S)-hydroxy-cis-15-tetracosaenoyl-CoA <=> H2O + trans,cis-2,15-tetracosadienoyl-CoA in the endoplasmic reticulum. ELOVL fatty acid elongase (3(S)-hydroxy-cis-15-tetracosaenoyl-CoA) (EC 1.1.1.35), encoded by ELOVL1. PMID 10970790. MetaNetX MNXR103841.
- H+ + NADPH + trans,cis-2,15-tetracosadienoyl-CoA <=> (15Z)-tetracosenoyl-CoA + NADP+ in the endoplasmic reticulum. ELOVL fatty acid elongase (trans,cis-2,15-tetracosadienoyl-CoA) (EC 2.3.1.199), encoded by ELOVL1. PMID 10970790. MetaNetX MNXR103842.

Genes: SCD, FADS2, FADS1, ACOT7, ACOT2, PPT1, BAAT, ACOT4, ACOT1, ACOT6, PPT2, EGFL8, ELOVL5, ELOVL4, ELOVL6, ELOVL2, FASN, MCAT, OLAH, OXSM, THEM5, ACOT8, LOXL2, HIRIP3, ELOVL1, ANAPC11